One subsystem of 376_genome (pavan-kumar-s/community_modelling), a genome-scale metabolic model of an organism or community that the file does not name: 16 reactions and 8 genes.

1. 5-Methyltetrahydrofolate:L-homocysteine S-methyltransferase, EC 2.1.1.13
   Homocysteine + 5-Methyltetrahydrofolate => L-Methionine + Tetrahydrofolate  (cytosol)
   Genes: NODE_2_172950_171151

2. 5,6,7,8-Tetrahydrofolate:NAD+ oxidoreductase, EC 1.5.1.3, 1.5.1.4
   NAD + Tetrahydrofolate <=> H+ + NADH + Dihydrofolate  (cytosol)
   Genes: NODE_5_118954_118472 or NODE_7_165431_165913

3. 5,6,7,8-Tetrahydrofolate:NADP+ oxidoreductase, EC 1.5.1.3, 1.5.1.4
   NADP + Tetrahydrofolate <=> H+ + NADPH + Dihydrofolate  (cytosol)
   Genes: NODE_5_118954_118472 or NODE_7_165431_165913

4. Dihydrofolate:NAD+ oxidoreductase, EC 1.5.1.3, 1.5.1.4
   NAD + Dihydrofolate <=> H+ + NADH + Folate  (cytosol)
   Genes: NODE_5_118954_118472 or NODE_7_165431_165913

5. Dihydrofolate:NADP+ oxidoreductase, EC 1.5.1.3, 1.5.1.4
   H+ + NADPH + Folate => NADP + Dihydrofolate  (cytosol)
   Genes: NODE_5_118954_118472 or NODE_7_165431_165913

6. 5,6,7,8-tetrahydrofolate:NADP+ oxidoreductase, EC 1.5.1.3, 1.5.1.4
   2 H+ + 2 NADPH + Folate => 2 NADP + Tetrahydrofolate  (cytosol)
   Genes: NODE_5_118954_118472 or NODE_7_165431_165913

7. Formate:tetrahydrofolate ligase (ADP-forming), EC 6.3.4.3
   ATP + Formate + Tetrahydrofolate => ADP + Phosphate + 10-Formyltetrahydrofolate  (cytosol)
   Genes: NODE_3_192942_191305

8. 5,10-Methenyltetrahydrofolate 5-hydrolase(decyclizing), EC 3.5.4.9
   H2O + 5-10-Methenyltetrahydrofolate <=> H+ + 10-Formyltetrahydrofolate  (cytosol)
   Genes: NODE_5_363169_362303

9. 5,10-Methylenetetrahydrofolate:glycine hydroxymethyltransferase, EC 2.1.2.1
   H2O + Glycine + 5-10-Methylenetetrahydrofolate <=> L-Serine + Tetrahydrofolate  (cytosol)
   Genes: NODE_3_189656_190933

10. 5,10-methylenetetrahydromethanopterin:glycine hydroxymethyltransferase, EC 2.1.2.1
   L-Serine + H4MPT => H2O + Glycine + 5,10-Methylenetetrahydromethanopterin  (cytosol)
   Genes: NODE_3_189656_190933 Closed in the default model.

11. TMDSf, EC 2.1.1.45
   5-10-Methylenetetrahydrofolate + dUMP + FMNH2 <=> H+ + FMN + Tetrahydrofolate + dTMP  (cytosol)
   Genes: NODE_7_164623_165414

12. 5,6,7,8-Tetrahydrofolate:NAD+ oxidoreductase, EC 1.5.1.3, 1.5.1.4
   2 H+ + 2 NADH + Folate => 2 NAD + Tetrahydrofolate  (cytosol)
   Genes: NODE_5_118954_118472 or NODE_7_165431_165913

13. 5,10-methylenetetrahydrofolate:NADP+ oxidoreductase, EC 1.5.1.5
   NADP + 5-10-Methylenetetrahydrofolate <=> NADPH + 5-10-Methenyltetrahydrofolate  (cytosol)
   Genes: NODE_5_363169_362303

14. 5,10-Methylenetetrahydrofolate:dUMP C-methyltransferase, EC 2.1.1.45
   5-10-Methylenetetrahydrofolate + dUMP => Dihydrofolate + dTMP  (cytosol)
   Genes: NODE_7_164623_165414

15. 5-Formyltetrahydrofolate cyclo-ligase (ADP-forming), EC 6.3.3.2
   ATP + 5-Formyltetrahydrofolate => ADP + Phosphate + 5-10-Methenyltetrahydrofolate  (cytosol)
   Genes: NODE_8_299902_300786

16. 5-methyltetrahydropteroyltri-L-glutamate:L-selenohomocysteine Se-methyltransferase, EC 2.1.1.13
   5-Methyltetrahydropteroyltri-L-glutamate + Selenohomocysteine <=> Tetrahydropteroyltri-L-glutamate + Selenomethionine  (cytosol)
   Genes: NODE_2_172950_171151

Subsystem: folate transformations II